Published model iSB619: Glycolysis / Gluconeogenesis
Organism: Staphylococcus aureus subsp. aureus N315
17 reactions and 24 genes.
The model file names no subsystems; reactions are grouped by the subsystem or pathway that their identifiers have in BiGG, VMH, KEGG or MetaCyc, so a group may be only a fragment of its pathway.

- H2O + Salicin 6-phosphate => 2-(Hydroxymethyl)phenol + D-Glucose 6-phosphate in the cytosol. 6-phospho-beta-glucosidase (EC 3.2.1.86), encoded by SA0256.
- D-Glucose 6-phosphate <=> D-Fructose 6-phosphate in the cytosol. glucose-6-phosphate isomerase (EC 5.3.1.9), encoded by SA0823.
- ATP + D-Fructose 6-phosphate => ADP + D-Fructose 1,6-bisphosphate + H+ in the cytosol. phosphofructokinase (EC 2.7.1.11), encoded by SA1521.
- D-Fructose 1,6-bisphosphate <=> Dihydroxyacetone phosphate + Glyceraldehyde 3-phosphate in the cytosol. fructose-bisphosphate aldolase (EC 4.1.2.13), encoded by SA1927 or SA2399.
- Dihydroxyacetone phosphate <=> Glyceraldehyde 3-phosphate in the cytosol. triose-phosphate isomerase (EC 5.3.1.1), encoded by SA0729.
- Glyceraldehyde 3-phosphate + Nicotinamide adenine dinucleotide + Phosphate <=> 3-Phospho-D-glyceroyl phosphate + H+ + Nicotinamide adenine dinucleotide - reduced in the cytosol. glyceraldehyde-3-phosphate dehydrogenase (EC 1.2.1.12, 1.2.1.59), encoded by SA0727 or SA1510.
- 3-Phospho-D-glycerate + ATP <=> 3-Phospho-D-glyceroyl phosphate + ADP in the cytosol. phosphoglycerate kinase (EC 2.7.2.3), encoded by SA0728.
- D-Fructose 1,6-bisphosphate + H2O => D-Fructose 6-phosphate + Phosphate in the cytosol. fructose-bisphosphatase (EC 3.1.3.11), encoded by SA2304.
- D-Glycerate 2-phosphate <=> H2O + Phosphoenolpyruvate in the cytosol. enolase (EC 4.2.1.11), encoded by SA0731.
- ADP + H+ + Phosphoenolpyruvate => ATP + Pyruvate in the cytosol. pyruvate kinase (EC 2.7.1.40), encoded by SA1520.
- L-Lactate + Nicotinamide adenine dinucleotide <=> H+ + Nicotinamide adenine dinucleotide - reduced + Pyruvate in the cytosol. L-lactate dehydrogenase (EC 1.1.1.27), encoded by SA0232 or SA2395.
- Coenzyme A + Nicotinamide adenine dinucleotide + Pyruvate => Acetyl-CoA + CO2 + Nicotinamide adenine dinucleotide - reduced in the cytosol. pyruvate dehydrogenase (EC 1.2.1, 1.2.1.51, 1.2.4.1), encoded by SA0946 and SA0944 and SA0945.
- Dihydrolipolprotein + Nicotinamide adenine dinucleotide => H+ + Lipoylprotein + Nicotinamide adenine dinucleotide - reduced in the cytosol. glycine-cleavage complex (EC 1.8.1.4), encoded by SA1349 or SA0946.
- ATP + D-Glucose 1-phosphate + H+ => ADPglucose + Diphosphate in the cytosol. glucose-1-phosphate adenylyltransferase (EC 2.7.7.27), encoded by SA2288.
- ADPglucose => ADP + Glycogen + H+ in the cytosol. glycogen synthase (ADPGlc) (EC 2.4.1.21), encoded by SA1291.
- ATP + D-Glucose => ADP + D-Glucose 6-phosphate + H+ in the cytosol. hexokinase (D-glucose:ATP) (EC 2.7.1.1, 2.7.1.2), encoded by SA1377.
- D-Glycerate 2-phosphate <=> 3-Phospho-D-glycerate in the cytosol. phosphoglycerate mutase (EC 5.4.2.1, 5.4.2.11, 5.4.2.12), encoded by SA0730 or SA0361 or SA2204.